One subsystem of Mergem of draft translated to metanetx (mergem v1.1.0) (natJimenez/eukaryo_methods), a genome-scale metabolic model of an organism or community that the file does not name: 3 reactions and 3 genes.
The model file names no subsystems; reactions are grouped by the subsystem or pathway that their identifiers have in BiGG, VMH, KEGG or MetaCyc, so a group may be only a fragment of its pathway.

1. glutamate 5-kinase
   ATP + L-glutamate -> γ-L-glutamyl 5-phosphate + ADP  (cytosol)
   Genes: gp_EGV__NINE____FIVE____ONE____SIX____EIGHT______FOUR____SIX______ONE__

2. glutamate-5-semialdehyde dehydrogenase
   γ-L-glutamyl 5-phosphate + NADPH + H+ -> L-glutamate-5-semialdehyde + phosphate + NADP+  (cytosol)
   Genes: gp_EGV__NINE____FIVE____ONE____SIX____EIGHT______FOUR____SIX______ONE__

3. pyrroline-5-carboxylate reductase
   (S)-1-pyrroline-5-carboxylate + NAD(P)H + 2 H+ -> L-proline + NAD(P)+  (cytosol)
   Genes: gp_EGW__ZERO____SIX____TWO____SIX____EIGHT______FOUR____SIX______ONE__ or gp_EGW__ONE____ONE____ONE____SEVEN____TWO______FOUR____SIX______ONE__

Genes: gp_EGV__NINE____FIVE____ONE____SIX____EIGHT______FOUR____SIX______ONE__, gp_EGW__ZERO____SIX____TWO____SIX____EIGHT______FOUR____SIX______ONE__, gp_EGW__ONE____ONE____ONE____SEVEN____TWO______FOUR____SIX______ONE__

Subsystem: L-proline biosynthesis I